One subsystem of Genome-scale metabolic model of Rhodotorula toruloides (SysBioChalmers/MESBcourse), a genome-scale metabolic model of Rhodotorula toruloides NP11: 21 reactions and 17 genes.

1. D-fructose 1-phosphate D-glyceraldehyde-3-phosphate-lyase, EC 4.1.2.13
   D-fructose 1-phosphate <=> D-glyceraldehyde + dihydroxyacetone phosphate  (cytoplasm)
   Genes: RHTO_03043
   Rhea 30851; KEGG R02568; MetaNetX MNXR99460
   Note: Included by getModelFromHomology

2. fructose-bisphosphate aldolase, EC 4.1.2.13
   D-fructose 1,6-bisphosphate <=> dihydroxyacetone phosphate + glyceraldehyde 3-phosphate  (cytoplasm)
   Genes: RHTO_03043
   Rhea 14729; KEGG R01068; MetaNetX MNXR99459;MNXR124532
   Note: Included by getModelFromHomology

3. sedoheptulose 1,7-bisphosphate D-glyceraldehyde-3-phosphate-lyase, EC 4.1.2.13
   sedoheptulose 1,7-bisphosphate <=> D-erythrose 4-phosphate + dihydroxyacetone phosphate  (cytoplasm)
   Genes: RHTO_03043
   Rhea 30167; KEGG R01829; MetaNetX MNXR99461
   Note: Included by getModelFromHomology

4. transaldolase, EC 2.2.1.2
   glyceraldehyde 3-phosphate + sedoheptulose 7-phosphate <=> D-erythrose 4-phosphate + D-fructose 6-phosphate  (cytoplasm)
   Genes: RHTO_06955
   Rhea 17053; KEGG R01827; MetaNetX MNXR104715
   Note: Included by getModelFromHomology

5. transketolase 2, EC 2.2.1.1
   D-erythrose 4-phosphate + D-xylulose 5-phosphate <=> D-fructose 6-phosphate + glyceraldehyde 3-phosphate  (cytoplasm)
   Genes: RHTO_03248 or RHTO_03251
   Rhea 27626; KEGG R01830; MetaNetX MNXR104869
   Note: Included by getModelFromHomology

6. glucose-6-phosphate isomerase, EC 5.3.1.9
   D-glucose 6-phosphate <=> D-fructose 6-phosphate  (cytoplasm)
   Genes: RHTO_04058
   MetaNetX MNXR102535
   Note: Included by getModelFromHomology

7. phosphofructokinase, EC 2.7.1.11
   ATP + D-fructose 6-phosphate => ADP + D-fructose 1,6-bisphosphate + H+  (cytoplasm)
   Genes: RHTO_00494
   Rhea 16109; MetaNetX MNXR102507
   Note: Included by getModelFromHomology

8. fructose-bisphosphatase, EC 3.1.3.11
   D-fructose 1,6-bisphosphate + H2O => D-fructose 6-phosphate + phosphate  (cytoplasm)
   Genes: RHTO_03046
   Rhea 11064; MetaNetX MNXR99465
   Note: Included by getModelFromHomology

9. transketolase 1, EC 2.2.1.1
   D-xylulose 5-phosphate + ribose-5-phosphate <=> glyceraldehyde 3-phosphate + sedoheptulose 7-phosphate  (cytoplasm)
   Genes: RHTO_03248 or RHTO_03251
   KEGG R01641; MetaNetX MNXR104868;MNXR107105
   Note: Included by getModelFromHomology

10. phosphofructokinase (s7p), EC 2.7.1.11
   ATP + sedoheptulose 7-phosphate => ADP + H+ + sedoheptulose 1,7-bisphosphate  (cytoplasm)
   Genes: RHTO_00494
   Rhea 31443; KEGG R01843; MetaNetX MNXR102510
   Note: Included by getModelFromHomology

11. deoxyribokinase, EC 2.7.1.15
   2-deoxy-D-ribose + ATP => 2-deoxy-D-ribose 5-phosphate + ADP + H+  (cytoplasm)
   Genes: RHTO_07507
   Rhea 30871; KEGG R02750; MetaNetX MNXR118567;MNXR126494;MNXR141961
   Note: Included by getModelFromHomology

12. glucose 6-phosphate dehydrogenase, EC 1.1.1.49
   D-glucose 6-phosphate + NADP(+) => 6-O-phosphono-D-glucono-1,5-lactone + H+ + NADPH  (cytoplasm)
   Genes: RHTO_07853
   Rhea 15841; KEGG R00835; MetaNetX MNXR99907
   Note: Included by getModelFromHomology

13. 6-phosphogluconolactonase, EC 3.1.1.31
   6-O-phosphono-D-glucono-1,5-lactone + H2O => 6-phospho-D-gluconate + H+  (cytoplasm)
   Genes: RHTO_07939
   Rhea 12556; KEGG R02035; MetaNetX MNXR102539
   Note: Included by getModelFromHomology

14. phosphogluconate dehydrogenase, EC 1.1.1.44
   6-phospho-D-gluconate + NADP(+) => CO2 + D-ribulose 5-phosphate + NADPH  (cytoplasm)
   Genes: RHTO_02788
   Rhea 10116; KEGG R01528; MetaNetX MNXR100389
   Note: Included by getModelFromHomology

15. ribose-5-phosphate isomerase, EC 5.3.1.6
   D-ribulose 5-phosphate <=> ribose-5-phosphate  (cytoplasm)
   Genes: RHTO_06311
   KEGG R01056; MetaNetX MNXR104084;MNXR106809
   Note: Included by getModelFromHomology

16. phosphopentomutase, EC 5.4.2.2, 5.4.2.7
   alpha-D-ribose 1-phosphate(2-) <=> ribose-5-phosphate  (cytoplasm)
   Genes: RHTO_01766 or RHTO_07820
   KEGG R01057; MetaNetX MNXR103115;MNXR106810
   Note: Included by getModelFromHomology

17. phosphoribosylpyrophosphate synthetase, EC 2.7.6.1
   ATP + ribose-5-phosphate => AMP + H+ + PRPP  (cytoplasm)
   Genes: RHTO_02591 or RHTO_04328
   KEGG R01049; MetaNetX MNXR103215;MNXR106802
   Note: Included by getModelFromHomology

18. ribulose 5-phosphate 3-epimerase, EC 5.1.3.1
   D-ribulose 5-phosphate <=> D-xylulose 5-phosphate  (cytoplasm)
   Genes: RHTO_05984
   Rhea 13677; KEGG R01529; MetaNetX MNXR104083
   Note: Included by getModelFromHomology

19. phosphoglucomutase, EC 5.4.2.2
   D-glucose 6-phosphate <=> D-glucose 1-phosphate  (cytoplasm)
   Genes: RHTO_07820
   KEGG R08639; MetaNetX MNXR102548;MNXR140129
   Note: Included by getModelFromHomology

20. ribokinase, EC 2.7.1.15
   ATP + D-ribose => ADP + H+ + ribose-5-phosphate  (cytoplasm)
   Genes: RHTO_07507
   KEGG R01051; MetaNetX MNXR103431;MNXR106804
   Note: Included by getModelFromHomology

21. fatty acyl-CoA transport via ABC system (C18:3), EC 4.1.2.9
   linolenoyl-CoA [cytoplasm] + ATP [cytoplasm] + H2O [cytoplasm] => linolenoyl-CoA [peroxisome] + ADP [cytoplasm] + H+ [cytoplasm] + phosphate [cytoplasm]

Subsystem: Pentose phosphate pathway